The Consensus Genome-Scale Metabolic Model of Yeast (hongzhonglu/digital_cell_course): Thiamine metabolism
Organism: Saccharomyces cerevisiae S288C
9 reactions and 6 genes.

reaction | equation | compartment | EC | gene rule | PMID
r_1603: 4-amino-5-hydroxymethyl-2-methylpyrimidine synthetase | 5'-phosphoribosyl-5-aminoimidazole => 4-amino-5-hydroxymethyl-2-methylpyrimidine + glycolaldehyde + H+ + phosphate | cytoplasm | - | THI5 [YFL058W] | -
r_0561: hydroxymethylpyrimidine kinase (ATP) | 4-amino-5-hydroxymethyl-2-methylpyrimidine + ATP => 4-amino-2-methyl-5-phosphomethylpyrimidine + ADP + H+ | cytoplasm | 2.7.1.49, 2.7.4.7 | THI20 [YOL055C] or THI21 [YPL258C] or THI22 [YPR121W] | -
r_0903: phosphomethylpyrimidine kinase | 4-amino-2-methyl-5-phosphomethylpyrimidine + ATP => 4-amino-2-methyl-5-diphosphomethylpyrimidine + ADP | cytoplasm | 2.7.1.49, 2.7.4.7 | THI20 [YOL055C] or THI21 [YPL258C] or THI22 [YPR121W] | 10383756
r_1036: thiamine-phosphate diphosphorylase | 4-amino-2-methyl-5-diphosphomethylpyrimidine + 4-methyl-5-(2-phosphonooxyethyl)thiazole + H+ => diphosphate + TMP | cytoplasm | 2.5.1.3, 2.7.1.50 | THI6 [YPL214C] | -
r_2069: thiamine-phosphate kinase | ATP + TMP => ADP + TDP | cytoplasm | - | - | -
r_2065: thiaminase | H2O + thiamine => 4-amino-5-hydroxymethyl-2-methylpyrimidine + 5-(2-hydroxyethyl)-4-methylthiazole + H+ | cytoplasm | - | - | -
r_2070: thiazole phosphate synthesis (ribose 5-phosphate) | H+ + L-cysteine + L-glycine + O-acetyl-L-homoserine + ribose-5-phosphate => 4-methyl-5-(2-phosphonooxyethyl)thiazole + acetate + ammonium + CO2 + gamma-aminobutyrate + 3 H2O + pyruvate | cytoplasm | - | - | -
r_2071: thiazole phosphate synthesis (xylulose 5-phosphate) | D-xylulose 5-phosphate + H+ + L-cysteine + L-glycine + O-acetyl-L-homoserine => 4-methyl-5-(2-phosphonooxyethyl)thiazole + acetate + ammonium + CO2 + gamma-aminobutyrate + 3 H2O + pyruvate | cytoplasm | - | - | -
r_4173: L-cysteine:sulfur-acceptor sulfurtransferase | (sulfur carrier)-H + L-cysteine <=> L-alanine + (sulfur carrier)-SH | mitochondrion | 2.8.1.7 | NFS1 [YCL017C] | -

Genes: THI20, THI21, THI22, THI6, THI5, NFS1